One subsystem of AGORA2 Fusobacterium gonidiaformans ATCC 25563, a genome-scale metabolic model of Fusobacterium gonidiaformans ATCC 25563, version 2.01: 15 reactions and 19 genes.

1. acetate kinase, EC 2.7.2.1
   Acetate + ATP <=> Acetyl phosphate + ADP  (cytosol)
   Genes: 469615.3.peg.147

2. phosphotransacetylase, EC 2.3.1.8
   Acetyl-CoA + phosphate <=> Acetyl phosphate + CoA  (cytosol)
   Genes: 469615.3.peg.146

3. alcohol dehydrogenase (butanol), EC 1.1.1.-
   butanol + NAD+ <=> Butanal + H+ + NADH  (cytosol)
   Genes: 469615.3.peg.1187

4. Dihydroxyacetone phosphotransferase, EC 2.7.1.121
   glycerone + Phosphoenolpyruvate => Dihydroxyacetone phosphate + Pyruvate  (cytosol)
   Genes: 469615.3.peg.1145 and 469615.3.peg.1146 and 469615.3.peg.1147

5. D-Lactate Dehydrogenase, EC 1.1.1.28
   D-lactate + NAD+ <=> H+ + NADH + Pyruvate  (cytosol)
   Genes: 469615.3.peg.886

6. pyruvate formate lyase, EC 2.3.1.54
   CoA + Pyruvate => Acetyl-CoA + Formate  (cytosol)
   Genes: 469615.3.peg.813 and 469615.3.peg.814

7. Acetyl-CoA:carbon-dioxide ligase (ADP-forming), EC 6.4.1.2
   Acetyl-CoA + Carboxybiotin-carboxyl-carrier protein => Holocarboxylase (biotin covalent bound to Lys residue of apoC) + Malonyl-CoA  (cytosol)
   Genes: 469615.3.peg.1069 and 469615.3.peg.1070

8. Pyruvate-flavodoxin oxidoreductase (EC 1.2.7.-), EC 1.2.7.1
   Acetyl-CoA + CO2 + Reduced ferredoxin <=> CoA + Oxidized ferredoxin + H+ + Pyruvate  (cytosol)
   Genes: 469615.3.peg.1003 or (469615.3.peg.148 and 469615.3.peg.149)

9. L-Lactate dehydrogenase, irreversible
   2 Ferricytochrome c + L-lactate => 2 Ferrocytochrome C + 2 H+ + Pyruvate  (cytosol)
   Genes: 469615.3.peg.20 or 469615.3.peg.965

10. L-Lactate dehydrogenase (ubiquinone), EC 1.1.2.3
   L-lactate + Ubiquinone-8 => Pyruvate + Ubiquinol-8  (cytosol)
   Genes: 469615.3.peg.20 or 469615.3.peg.965

11. L-Lactate dehydrogenase (menaquinone), EC 1.1.2.3
   L-lactate + Menaquinone 8 => Menaquinol 8 + Pyruvate  (cytosol)
   Genes: 469615.3.peg.20 or 469615.3.peg.965

12. D-Lactate dehydrogenase irreversible, EC 1.1.2.4, 1.1.2.5
   2 Ferricytochrome c + D-lactate => 2 Ferrocytochrome C + 2 H+ + Pyruvate  (cytosol)
   Genes: 469615.3.peg.886

13. Hydroxyacylglutathione Hydrolase, EC 3.1.2.6
   H2O + (R)-S-lactoylglutathionate(1-) => Reduced glutathione + H+ + D-lactate  (cytosol)
   Genes: 469615.3.peg.1427 or 469615.3.peg.333

14. Lactoylglutathione Lyase, EC 4.4.1.5
   Reduced glutathione + methylglyoxal => (R)-S-lactoylglutathionate(1-)  (cytosol)
   Genes: 469615.3.peg.60

15. D-lactate dehydrogenase, EC 1.1.2.4
   D-lactate + Ubiquinone-8 => Pyruvate + Ubiquinol-8  (cytosol)
   Genes: 469615.3.peg.886

Genes: 469615.3.peg.1069, 469615.3.peg.1070, 469615.3.peg.147, 469615.3.peg.1187, 469615.3.peg.1145, 469615.3.peg.1146, 469615.3.peg.1147, 469615.3.peg.886, 469615.3.peg.1427, 469615.3.peg.333, 469615.3.peg.60, 469615.3.peg.20, 469615.3.peg.965, 469615.3.peg.813, 469615.3.peg.814, 469615.3.peg.1003, 469615.3.peg.148, 469615.3.peg.149, 469615.3.peg.146

Subsystem: Pyruvate metabolism